# Cardiolipin Biosynthesis CL(8:0/11:0/a-13:0/i-24:0) (SMP0670818)

Organism: Rattus norvegicus
Category: Metabolite Pathway / Metabolic
Propagated by homology from SMP0228560

## Description
Cardiolipin (CL) is an important component of the inner mitochondrial membrane where it constitutes about 20% of the total lipid composition. It is essential for the optimal function of numerous enzymes that are involved in mitochondrial energy metabolism (Wikipedia). Cardiolipin biosynthesis occurs mainly in the mitochondria, but there also exists an alternative synthesis route for CDP-diacylglycerol that takes place in the endoplasmic reticulum. This second route may supplement this pathway. All membrane-localized enzymes are coloured dark green in the image. First, dihydroxyacetone phosphate (or glycerone phosphate) from glycolysis is used by the cytosolic enzyme glycerol-3-phosphate dehydrogenase [NAD(+)] to synthesize sn-glycerol 3-phosphate. Second, the mitochondrial outer membrane enzyme glycerol-3-phosphate acyltransferase esterifies an acyl-group to the sn-1 position of sn-glycerol 3-phosphate to form 1-acyl-sn-glycerol 3-phosphate (lysophosphatidic acid or LPA). Third, the enzyme 1-acyl-sn-glycerol-3-phosphate acyltransferase converts LPA into phosphatidic acid (PA or 1,2-diacyl-sn-glycerol 3-phosphate) by esterifying an acyl-group to the sn-2 position of the glycerol backbone. PA is then transferred to the inner mitochondrial membrane to continue cardiolipin synthesis. Fourth, magnesium-dependent phosphatidate cytidylyltransferase catalyzes the conversion of PA into CDP-diacylglycerol. Fifth, CDP-diacylglycerol--glycerol-3-phosphate 3-phosphatidyltransferase synthesizes phosphatidylglycerophosphate (PGP). Sixth, phosphatidylglycerophosphatase and protein-tyrosine phosphatase dephosphorylates PGP to form phosphatidylglycerol (PG). Last, cardiolipin synthase catalyzes the synthesis of cardiolipin by transferring a phosphatidyl group from a second CDP-diacylglycerol to PG. It requires a divalent metal cation cofactor.

## References
PMID 15057822, PMID 22673903, PMID 15489334, PMID 15632090